# Cardiolipin Biosynthesis CL(18:1(9Z)/18:0/20:4(5Z,8Z,11Z,14Z)/18:1(9Z)) (SMP0079166, PW080182)

Organism: Bos taurus
Category: Metabolic

## Summary
Cardiolipin (CL) is an important component of the inner mitochondrial membrane where it constitutes about 20% of the total lipid composition. It is essential for the optimal function of numerous enzymes that are involved in mitochondrial energy metabolism. (Wikipedia) Cardiolipin biosynthesis occurs mainly in the mitochondria, but there also exists an alternative synthesis route for CDP-diacylglycerol that takes place in the endoplasmic reticulum. This second route may supplement this pathway. All membrane-localized enzymes are coloured dark green in the image. First, dihydroxyacetone phosphate (or glycerone phosphate) from glycolysis is used by the cytosolic enzyme glycerol-3-phosphate dehydrogenase [NAD(+)] to synthesize sn-glycerol 3-phosphate. Second, the mitochondrial outer membrane enzyme glycerol-3-phosphate acyltransferase esterifies an acyl-group to the sn-1 position of sn-glycerol 3-phosphate to form 1-acyl-sn-glycerol 3-phosphate (lysophosphatidic acid or LPA). Third, the enzyme 1-acyl-sn-glycerol-3-phosphate acyltransferase converts LPA into phosphatidic acid (PA or 1,2-diacyl-sn-glycerol 3-phosphate) by esterifying an acyl-group to the sn-2 position of the glycerol backbone. PA is then transferred to the inner mitochondrial membrane to continue cardiolipin synthesis. Fourth, magnesium-dependent phosphatidate cytidylyltransferase catalyzes the conversion of PA into CDP-diacylglycerol. Fifth, CDP-diacylglycerol--glycerol-3-phosphate 3-phosphatidyltransferase synthesizes phosphatidylglycerophosphate (PGP). Sixth, phosphatidylglycerophosphatase and protein-tyrosine phosphatase dephosphorylates PGP to form phosphatidylglycerol (PG). Last, cardiolipin synthase catalyzes the synthesis of cardiolipin by transferring a phosphatidyl group from a second CDP-diacylglycerol to PG. It requires a divalent metal cation cofactor.

## Proteins
Glycerol-3-phosphate dehydrogenase [NAD(+)], cytoplasmic (GPD1, Q5EA88); Phosphatidate cytidylyltransferase 2 (CDS2, A0JNC1); Dihydroxyacetone phosphate acyltransferase (GNPAT, A4IF87); CDP-diacylglycerol--glycerol-3-phosphate 3-phosphatidyltransferase, mitochondrial (PGS1, Q2KJ28); CRLS1 protein (CRLS1, A5PJS7); Protein tyrosine phosphatase, mitochondrial 1 (PTPMT1, Q2NKZ7); 1-acyl-sn-glycerol-3-phosphate acyltransferase delta (AGPAT4, Q5E9R2)

## Metabolites
CDP-DG(18:1(9Z)/18:0); CDP-DG(20:4(5Z,8Z,11Z,14Z)/18:1(9Z)); CL(18:1(9Z)/18:0/20:4(5Z,8Z,11Z,14Z)/18:1(9Z)); Coenzyme A; Cytidine monophosphate; Cytidine triphosphate; Dihydroxyacetone phosphate; Glycerol 3-phosphate; Hydrogen Ion; LPA(18:1(9Z)/0:0); NAD; NADH; Oleoyl-CoA; PA(18:1(9Z)/18:0); PG(18:1(9Z)/18:0); PGP(18:1(9Z)/18:0); Phosphate; Pyrophosphate; Stearoyl-CoA; Water

## Reactions
1. NADH + Dihydroxyacetone phosphate + Hydrogen Ion => NAD + Glycerol 3-phosphate; catalysed by Glycerol-3-phosphate dehydrogenase [NAD(+)], cytoplasmic (GPD1)
2. Oleoyl-CoA + Glycerol 3-phosphate => Coenzyme A + LPA(18:1(9Z)/0:0); catalysed by Dihydroxyacetone phosphate acyltransferase (GNPAT)
3. LPA(18:1(9Z)/0:0) + Stearoyl-CoA => Coenzyme A + PA(18:1(9Z)/18:0); catalysed by 1-acyl-sn-glycerol-3-phosphate acyltransferase delta (AGPAT4)
4. Transport: PA(18:1(9Z)/18:0) [Mitochondrial Outer Membrane] => PA(18:1(9Z)/18:0) [Mitochondrial Inner Membrane]
5. Cytidine triphosphate + PA(18:1(9Z)/18:0) => CDP-DG(18:1(9Z)/18:0) + Pyrophosphate; catalysed by Phosphatidate cytidylyltransferase 2 (CDS2); EC 2.7.7.41
6. CDP-DG(18:1(9Z)/18:0) + Glycerol 3-phosphate => Cytidine monophosphate + PGP(18:1(9Z)/18:0); catalysed by CDP-diacylglycerol--glycerol-3-phosphate 3-phosphatidyltransferase, mitochondrial (PGS1); EC 2.7.8.5
7. Water + PGP(18:1(9Z)/18:0) => PG(18:1(9Z)/18:0) + Phosphate; catalysed by Protein tyrosine phosphatase, mitochondrial 1 (PTPMT1)
8. CDP-DG(20:4(5Z,8Z,11Z,14Z)/18:1(9Z)) + PG(18:1(9Z)/18:0) => Cytidine monophosphate + CL(18:1(9Z)/18:0/20:4(5Z,8Z,11Z,14Z)/18:1(9Z)); catalysed by CRLS1 protein (CRLS1)

## Linked pathways
Glycolysis via Dihydroxyacetone phosphate